SRR9275238.asm1 (Gibbons-Lab/2021_microbiome_course_data): Iron uptake and metabolism
Organism: an organism or community that the file does not name
6 reactions and 3 genes.
The model file names no subsystems; reactions are grouped by the subsystem or pathway that their identifiers have in BiGG, VMH, KEGG or MetaCyc, so a group may be only a fragment of its pathway.

1. Iron transport from ferric dicitrate via ABC system  periplasm (FE3DCIT2abcpp)
   ATP [cytosol] + Fe(III)dicitrate [periplasm] + H2O [cytosol] => ADP [cytosol] + Fe(III)dicitrate [cytosol] + H+ [cytosol] + Phosphate [cytosol]
   Genes: k141_26_35 or k141_41_2

2. Ferric dicitrate chelation (FE3DCITCH)
   2 Citrate + Iron (Fe3+) <=> Fe(III)dicitrate  (cytosol)
   Genes: none (spontaneous)

3. Ferrypioverdine  Pputida specific  Ton dependent transport (FE3PYOVD2tonex)
   Ferrypyoverdine P putida KT2440 specific [extracellular space] + H+ [periplasm] => Ferrypyoverdine P putida KT2440 specific [periplasm] + H+ [cytosol]

4. Ferrypyoverdine  dissociation reduction  Pputida specific (FE3PYOVDDR2)
   2 Ferrypyoverdine P putida KT2440 specific + Reduced pyrroloquinoline-quinone <=> 2 Fe2+ + 2 H+ + Pyrroloquinoline-quinone + 2 Pyoverdine P putida specific  (periplasm)

5. Pyoverdine export system (PYOVD2tex)
   ATP [cytosol] + H2O [cytosol] + Pyoverdine P putida specific [periplasm] => ADP [cytosol] + H+ [cytosol] + Phosphate [cytosol] + Pyoverdine P putida specific [extracellular space]
   Genes: k141_8_52

6. Ferripyoverdine complex formation  P putida KT2440 specific (FE3PYOVDL2)
   Iron (Fe3+) + Pyoverdine P putida specific <=> Ferrypyoverdine P putida KT2440 specific  (extracellular space)
   Genes: none (spontaneous)

Genes: k141_26_35, k141_41_2, k141_8_52